Path2Models BMID000000141360: Aminobenzoate degradation
Organism: Flavobacterium columnare (strain ATCC 49512 / CIP 103533 / TG 44/87)
4 reactions and 5 genes.
The model assigns no subsystems; reactions are grouped by the KEGG pathway of their KEGG reaction, so a group may be only a fragment of its pathway. Arrows are two-way because the pipeline did not curate directions.

reaction | equation | compartment | EC | gene rule | PMID
4-Nitrophenyl phosphate phosphohydrolase | H2O + 4-nitrophenyl phosphate ⇌ H(+) + 4-nitrophenolate + phosphate | intracellular | 3.1.3.1, 3.1.3.2, 3.1.3.41 | FCOL_09605 | -
(S)-3-Hydroxybutanoyl-CoA hydro-lyase | H2O + crotonoyl-CoA(4-) ⇌ (S)-3-hydroxybutanoyl-CoA(4-) | intracellular | 4.2.1.-, 4.2.1.116, 4.2.1.17, 4.2.1.55 | FCOL_09450 or MetaCyc_GHZN_1921_MONOMER or MetaCyc_GHZN_2722_MONOMER | -
R07730 | 3-hydroxyanthranilate ⇌ 2-hydroxylaminobenzoate | intracellular | 5.4.99.- | - | -
R07727 | H2O + 2-hydroxylaminobenzoate + 2 NADP(+) ⇌ 2 H(+) + 2 NADPH + 2-nitrobenzoate | intracellular | 1.7.1.- | MetaCyc_GHZN_1832_MONOMER | -